L_lactis_310 (DriesClose/Validation-PaRMMoSaHN): C4 photosynthetic carbon assimilation cycle, NAD-ME type
Organism: an organism or community that the file does not name
10 reactions and 5 genes.

reaction | equation | compartment | EC | gene rule | PMID
rxn00159_c0: (S)-malate:NAD+ oxidoreductase (decarboxylating) | NAD + L-Malate => CO2 + Pyruvate + NADH | cytosol | 1.1.1.38 | MAHDIM_05675 | -
rxn00191_c0: L-Alanine:2-oxoglutarate aminotransferase | 2-Oxoglutarate + L-Alanine <=> Pyruvate + L-Glutamate | cytosol | 2.6.1.2 | MAHDIM_01400 | -
rxn00260_c0: L-Aspartate:2-oxoglutarate aminotransferase | 2-Oxoglutarate + L-Aspartate <=> L-Glutamate + Oxaloacetate | cytosol | 2.6.1.1 | MAHDIM_00625 or MAHDIM_01400 or MAHDIM_10410 | -
rxn00493_c0: L-Phenylalanine:2-oxoglutarate aminotransferase | 2-Oxoglutarate + L-Phenylalanine <=> L-Glutamate + Phenylpyruvate | cytosol | 2.6.1.1, 2.6.1.57, 2.6.1.27 | MAHDIM_00625 or MAHDIM_01400 or MAHDIM_10410 | -
rxn00527_c0: L-Tyrosine:2-oxoglutarate aminotransferase | 2-Oxoglutarate + L-Tyrosine <=> L-Glutamate + p-hydroxyphenylpyruvate | cytosol | 2.6.1.1 | MAHDIM_00625 or MAHDIM_01400 or MAHDIM_10410 | -
rxn00647_c0: L-Cysteine:2-oxoglutarate aminotransferase | 2-Oxoglutarate + L-Cysteine <=> L-Glutamate + Mercaptopyruvate | cytosol | 2.6.1.1 | MAHDIM_00625 or MAHDIM_01400 or MAHDIM_10410 | -
rxn01757_c0: L-Cysteate:2-oxoglutarate aminotransferase | 2-Oxoglutarate + L-Cysteate <=> L-Glutamate + 3-Sulfopyruvate | cytosol | 2.6.1.1 | MAHDIM_00625 or MAHDIM_01400 or MAHDIM_10410 | -
rxn01906_c0: 3-Sulfino-L-alanine:2-oxoglutarate aminotransferase | 2-Oxoglutarate + 3-Sulfinoalanine <=> L-Glutamate + 3-Sulfinopyruvate | cytosol | 2.6.1.1 | MAHDIM_00625 or MAHDIM_01400 or MAHDIM_10410 | -
rxn15507_c0: L-erythro-4-Hydroxyglutamate:2-oxoglutarate aminotransferase | 2-Oxoglutarate + (2S,4R)-2-amino-4-hydroxypentanedioate <=> L-Glutamate + (2R)-2-hydroxy-4-oxopentanedioate | cytosol | 2.6.1.1 | MAHDIM_00625 or MAHDIM_01400 or MAHDIM_10410 | -
rxn00162_c0: oxaloacetate carboxy-lyase (pyruvate-forming) | H+ + Oxaloacetate => CO2 + Pyruvate | cytosol | 1.1.1.38 | MAHDIM_03765 | -

Genes: MAHDIM_05675, MAHDIM_03765, MAHDIM_01400, MAHDIM_00625, MAHDIM_10410